One subsystem of gapfilled (petemeng/metagenomics-best-practices), a genome-scale metabolic model of an organism or community that the file does not name: 4 reactions.
The model file names no subsystems; reactions are grouped by the subsystem or pathway that their identifiers have in BiGG, VMH, KEGG or MetaCyc, so a group may be only a fragment of its pathway.

- ATP + R Mevalonate -> R 5 Phosphomevalonate + ADP + H+ in the cytosol. Mevalonate kinase (atp), no gene assigned.
- ATP + Riboflavin -> ADP + FMN C17H19N4O9P in the cytosol. Riboflavin kinase, no gene assigned.
- ATP + Thiamin -> AMP + Thiamine diphosphate + H+ in the cytosol. Thiamine diphosphokinase, no gene assigned.
- ATP + (R)-Pantothenate <-> D-4'-Phosphopantothenate + ADP + H+ in the cytosol. Pantothenate kinase, no gene assigned.

Subsystem: Cofactor and Prosthetic Group Metabolism